A KEGG organism pathway
Organism: Polaribacter sp. BM10 (Prokaryotes > Bacteria > Bacteroidota > Polaribacter)
Projected from a reference pathway through KEGG orthologs, so not all of it need apply to this organism.

Reaction sequence 1
Step 1: L-Ornithine <=> L-Glutamate 5-semialdehyde. L-Ornithine + 2-Oxoglutarate <=> L-Glutamate 5-semialdehyde + L-Glutamate (R00667, EC 2.6.1.13). Catalysed by ornithine--oxo-acid transaminase: BXQ17_02780.
Step 2: L-Glutamate 5-semialdehyde <=> (S)-1-Pyrroline-5-carboxylate. L-Glutamate 5-semialdehyde <=> (S)-1-Pyrroline-5-carboxylate + H2O (R03314). Non-enzymatic.
Step 3: (S)-1-Pyrroline-5-carboxylate <=> L-Proline. L-Proline + NAD+ <=> (S)-1-Pyrroline-5-carboxylate + NADH + H+ (R01248, EC 1.5.1.2). Catalysed by pyrroline-5-carboxylate reductase: BXQ17_04465. Alternatively: L-Proline + NADP+ <=> (S)-1-Pyrroline-5-carboxylate + NADPH + H+ (R01251, EC 1.5.1.2). Catalysed by pyrroline-5-carboxylate reductase: BXQ17_04465.
Step 4: L-Proline => (S)-1-Pyrroline-5-carboxylate. L-Proline + Quinone <=> (S)-1-Pyrroline-5-carboxylate + Hydroquinone (R01253, EC 1.5.5.2). Catalysed by proline dehydrogenase: BXQ17_04700.

Reaction sequence 2 (genes listed for only part of it)
Step 1: L-Arginine => Agmatine. L-Arginine <=> Agmatine + CO2 (R00566, EC 4.1.1.19). Catalysed by arginine decarboxylase: BXQ17_02930.
Step 2: Agmatine => Putrescine. Agmatine + H2O <=> Putrescine + Urea (R01157, EC 3.5.3.11). Catalysed by agmatinase: BXQ17_02935.
Step 3: New starting compound: S-Adenosyl-L-methionine => S-Adenosylmethioninamine. Reaction R00178. No gene is listed for this step.
Step 4: S-Adenosylmethioninamine + Putrescine => Spermidine. Reaction R01920. No gene is listed for this step.

Further reactions
  L-Glutamate 5-semialdehyde => L-Glutamate. L-Glutamate 5-semialdehyde + NADP+ + H2O <=> L-Glutamate + NADPH + H+ (R13148, EC 1.2.1.88). Catalysed by 1-pyrroline-5-carboxylate dehydrogenase: BXQ17_12755.
  4-Guanidinobutanamide => 4-Guanidinobutanoate. 4-Guanidinobutanamide + H2O <=> 4-Guanidinobutanoate + Ammonia (R03180, EC 3.5.1.4). Catalysed by amidase: BXQ17_05100.
  Putrescine => N-Acetylputrescine. Acetyl-CoA + Putrescine <=> CoA + N-Acetylputrescine (R01154, EC 2.3.1.57). Catalysed by diamine N-acetyltransferase: BXQ17_05655.
  L-Glutamate 5-semialdehyde => L-Glutamate. L-Glutamate 5-semialdehyde + NAD+ + H2O <=> L-Glutamate + NADH + H+ (R00245, EC 1.2.1.88). Catalysed by 1-pyrroline-5-carboxylate dehydrogenase: BXQ17_12755.
  (S)-1-Pyrroline-5-carboxylate => L-Glutamate. (S)-1-Pyrroline-5-carboxylate + NAD+ + 2 H2O <=> L-Glutamate + NADH + H+ (R00707, EC 1.2.1.88). Catalysed by 1-pyrroline-5-carboxylate dehydrogenase: BXQ17_12755.
  L-1-Pyrroline-3-hydroxy-5-carboxylate => Hydroxyproline. Hydroxyproline + NAD+ <=> L-1-Pyrroline-3-hydroxy-5-carboxylate + NADH + H+ (R03291, EC 1.5.1.2). Catalysed by pyrroline-5-carboxylate reductase: BXQ17_04465.
  L-1-Pyrroline-3-hydroxy-5-carboxylate => Hydroxyproline. Hydroxyproline + NADP+ <=> L-1-Pyrroline-3-hydroxy-5-carboxylate + NADPH + H+ (R03293, EC 1.5.1.2). Catalysed by pyrroline-5-carboxylate reductase: BXQ17_04465.
  L-4-Hydroxyglutamate semialdehyde => L-erythro-4-Hydroxyglutamate. L-erythro-4-Hydroxyglutamate + NADH + H+ <=> L-4-Hydroxyglutamate semialdehyde + NAD+ + H2O (R05051, EC 1.2.1.88). Catalysed by 1-pyrroline-5-carboxylate dehydrogenase: BXQ17_12755.
  L-erythro-4-Hydroxyglutamate => (4R)-4-Hydroxy-2-oxoglutarate. L-erythro-4-Hydroxyglutamate + 2-Oxoglutarate <=> (4R)-4-Hydroxy-2-oxoglutarate + L-Glutamate (R05052, EC 2.6.1.1). Catalysed by aspartate aminotransferase: BXQ17_06900, BXQ17_01710.
  L-1-Pyrroline-3-hydroxy-5-carboxylate => L-erythro-4-Hydroxyglutamate. L-1-Pyrroline-3-hydroxy-5-carboxylate + NAD+ + 2 H2O <=> L-erythro-4-Hydroxyglutamate + NADH + H+ (R04444, EC 1.2.1.88). Catalysed by 1-pyrroline-5-carboxylate dehydrogenase: BXQ17_12755.
  L-1-Pyrroline-3-hydroxy-5-carboxylate => L-erythro-4-Hydroxyglutamate. L-1-Pyrroline-3-hydroxy-5-carboxylate + NADP+ + 2 H2O <=> L-erythro-4-Hydroxyglutamate + NADPH + H+ (R04445, EC 1.2.1.88). Catalysed by 1-pyrroline-5-carboxylate dehydrogenase: BXQ17_12755.

The pathway described above: Arginine and proline metabolism - Polaribacter sp. BM10
KEGG pathway pola00330
Class: Metabolism > Amino acid metabolism

Modules complete in this genome
  Proline degradation, proline => glutamate (M00970)
  Proline metabolism (M00972)
